AGORA2 Salmonella enterica subsp enterica serovar Kentucky str CVM29188: Others
Organism: Salmonella enterica subsp enterica serovar Kentucky str CVM29188
8 reactions and 11 genes.

- L-Carnitinyl-CoA <-> crotonobetainyl-CoA + H2O in the cytosol. Carnityl-CoA dehydratse (EC 4.2.1.149), encoded by WP_000004376.1 or SEKA_RS26310.
- 2,3-Dihydroxybenzoate + ATP + H+ -> (2,3-Dihydroxybenzoyl)adenylate + Diphosphate in the cytosol. 2,3-dihydroxybenzoate adenylate synthase (EC 2.7.7.58), encoded by SEKA_RS07750.
- Malonate + H+ -> Acetate + CO2 in the cytosol. Malonate decarboxylase (EC 4.1.1.89), encoded by unknown genes and WP_000679050.1 and unknown gene.
- L-Arginyl-Protein + H2O + H+ <-> Ammonium + Protein L-citrulline in the cytosol. Protein arginine iminohydrolase, encoded by SEKA_RS28535.
- NADP+ + Protein dithiol <-> H+ + NADPH + Protein disulfide in the cytosol. NADPH protein-disulfide oxidoreductase, encoded by SEKA_RS24790.
- Ubiquinone-8 + Tricarballylate -> cis-Aconitate + Ubiquinol-8 in the cytosol. Tricarballylate oxidase, encoded by SEKA_RS08215 and SEKA_RS08210.
- ATP + Dephospho-CoA + H+ <-> Adenine + 2-(5-triphosphoribosyl)-3-dephospho-CoA in the cytosol. triphosphoribosyl-dephospho-CoA synthase, encoded by SEKA_RS16620 or WP_000706208.1.
- H2O + Peptide-L-methionine + Oxidized thioredoxin <-> Peptide-L-methionine (R)-S-oxide + Reduced thioredoxin in the cytosol. Peptide-methionine thioredoxin-disulfide S-oxidoreductase, encoded by SEKA_RS10625.

Genes: WP_000004376.1, SEKA_RS26310, SEKA_RS07750, WP_000679050.1, SEKA_RS28535, SEKA_RS24790, SEKA_RS08215, SEKA_RS08210, SEKA_RS16620, WP_000706208.1, SEKA_RS10625